One subsystem of metaCycRxns (SysBioChalmers/RAVEN), a genome-scale metabolic model of an organism or community that the file does not name: 9 reactions.

- L-Malate ⇌ Fumarate + H2O. (S)-Malate hydro-lyase (EC 4.2.1.2), no gene assigned.
- L-Malate + NAD ⇌ NADH + Oxaloacetate + H+. (S)-malate:NAD+ oxidoreductase (EC 1.1.1.37), no gene assigned.
- Acetyl-CoA + Oxaloacetate + H2O → Citrate + CoA + H+. Citrate oxaloacetate-lyase ((pro-3S)-CH2COO- -> acetyl-CoA) (EC 2.3.3.16, 2.3.3.1), no gene assigned.
- Citrate ⇌ cis-Aconitate + H2O. citrate hydro-lyase, no gene assigned.
- cis-Aconitate + H2O ⇌ D-threo-Isocitric acid. cis-aconitate hydratase, no gene assigned.
- NAD + D-threo-Isocitric acid → 2-Oxoglutarate + CO2 + NADH. Beta-ketoglutaric-isocitric carboxylase (EC 1.1.1.286, 1.1.1.41), no gene assigned.
- 2-Oxoglutarate + CoA + NAD → CO2 + NADH + Succinyl-CoA. 2-oxoglutarate dehydrogenase complex, no gene assigned.
- ATP + CoA + Succinate ⇌ ADP + Phosphate + Succinyl-CoA. Succinate:CoA ligase (ADP-forming) (EC 6.2.1.5), no gene assigned.
- ETR-Quinones + Succinate → ETR-Quinols + Fumarate. RXN-14971 (EC 1.3.5.1), no gene assigned.

Subsystem: TCA cycle II (plants and fungi)